Urea cycle in Acinetobacter baumannii ABNIH1
Subsystem of AGORA2 Acinetobacter baumannii ABNIH1, a genome-scale metabolic model of Acinetobacter baumannii ABNIH1, version 2.01. It holds 7 reactions and 8 genes.

1. N-acetylglutamate synthase (ACGS), EC 2.3.1.1
   Acetyl-CoA + L-glutamate -> N-acetyl-L-glutamate(2-) + CoA + H+  (cytosol)
   Genes: 992402.3.1146_1.peg or 992402.3.1455_1.peg or 992402.3.2154_19_1.peg or 992402.3.2154_19_1.peg

2. Acetylornithine deacetylase, reversible (ACODAr), EC 3.5.1.14, 3.5.1.16
   N(2)-acetyl-L-ornithine + H2O <-> Acetate + Ornithine  (cytosol)
   Genes: 992402.3.2275_14.peg or 992402.3.3169_8.peg or 992402.3.3492_10.peg

3. ornithine carbamoyltransferase (OCBT), EC 2.1.3.3
   Carbamoyl phosphate + Ornithine <-> L-citrulline + H+ + phosphate  (cytosol)
   Genes: 992402.3.3221_21.peg

4. Ornithine Decarboxylase (ORNDC), EC 4.1.1.17
   H+ + Ornithine -> CO2 + Putrescine  (cytosol)

5. Spermidine Synthase (SPMS), EC 2.5.1.16
   S-Adenosylmethioninamine + Putrescine -> 5-Methylthioadenosine + H+ + Spermidine  (cytosol)

6. N-acetyl-g-glutamyl-phosphate reductase (AGPR), EC 1.2.1.38
   2-acetamido-5-oxopentanoate + NADP+ + phosphate <-> N-acetyl-L-gamma-glutamyl phosphate(3-) + H+ + NADPH  (cytosol)
   Genes: 992402.3.3281.peg

7. L-Glutamate 5-Semialdehyde Dehydratase (Spontaneous) (G5SADs)
   L-Glutamate 5-semialdehyde -> 1-Pyrroline-5-carboxylate + H2O + H+  (cytosol)

Genes: 992402.3.1146_1.peg, 992402.3.1455_1.peg, 992402.3.2154_19_1.peg, 992402.3.2275_14.peg, 992402.3.3169_8.peg, 992402.3.3492_10.peg, 992402.3.3281.peg, 992402.3.3221_21.peg